Energy Metabolism in an organism or community that the file does not name
Subsystem of SRR9205781.asm1 (Gibbons-Lab/2021_microbiome_course_data), a genome-scale metabolic model of an organism or community that the file does not name. It holds 4 reactions and 3 genes.
The model file names no subsystems; reactions are grouped by the subsystem or pathway that their identifiers have in BiGG, VMH, KEGG or MetaCyc, so a group may be only a fragment of its pathway.

1. Cytochrome-c oxidase (2 protons translocated) periplasm, EC 1.9.3.1
   2 Ferrocytochrome C [cytosol] + 4 H+ [cytosol] + 0.5 O2 [cytosol] -> 2 Ferricytochrome c [cytosol] + H2O [cytosol] + 2 H+ [periplasm]
   MetaNetX MNXR138189

2. Cytochrome b Cytochrome c electron transfer
   Ferricytochrome c + Ferrocytochrome c C42H53FeN8O6S2 <-> Ferricytochrome b + Ferrocytochrome C  (cytosol)
   Genes: k141_59_204
   MetaNetX MNXR138199

3. Cytochrome b Menaquinone oxidoreductase
   2 Ferricytochrome b [cytosol] + Menaquinol 8 [cytosol] -> 2 Ferrocytochrome c C42H53FeN8O6S2 [cytosol] + 2 H+ [periplasm] + Menaquinone 8 [cytosol]
   MetaNetX MNXR97034

4. Menaquinone:FAD oxidoreductase
   Flavin adenine dinucleotide reduced + Menaquinone 8 -> Flavin adenine dinucleotide oxidized + Menaquinol 8  (cytosol)
   Genes: k141_30_57 or (k141_30_57 and k141_30_58)
   MetaNetX MNXR99213